One subsystem of Prevotella_SEED_model (itsamit/BovineGut), a genome-scale metabolic model of an organism or community that the file does not name: 10 reactions and 6 genes.
The model file names no subsystems; reactions are grouped by the subsystem or pathway that their identifiers have in BiGG, VMH, KEGG or MetaCyc, so a group may be only a fragment of its pathway.

- NADP + 5-Methyltetrahydrofolate <=> NADPH + H+ + 5-10-Methylenetetrahydrofolate in the cytosol_0. 5-methyltetrahydrofolate:NADP+ oxidoreductase (EC 1.5.1.20), encoded by fig|6666666.670881.peg.1790.
- NADP + 5-10-Methylenetetrahydrofolate <=> NADPH + 5-10-Methenyltetrahydrofolate in the cytosol_0. 5,10-methylenetetrahydrofolate:NADP+ oxidoreductase (EC 1.5.1.5), encoded by fig|6666666.670881.peg.1218 and fig|6666666.670881.peg.1218.
- H2O + 5-10-Methenyltetrahydrofolate <=> H+ + 10-Formyltetrahydrofolate in the cytosol_0. 5,10-Methenyltetrahydrofolate 5-hydrolase(decyclizing) (EC 3.5.4.9), encoded by fig|6666666.670881.peg.1218 and fig|6666666.670881.peg.1218.
- 2 H+ + Tetrahydrofolate + N-Formyl-GAR <=> H2O + 5-10-Methenyltetrahydrofolate + GAR in the cytosol_0. rxn03005 (EC 2.1.2.2), encoded by fig|6666666.670881.peg.2154.
- H2O + 5-10-Methenyltetrahydrofolate <=> H+ + 5-Formyltetrahydrofolate in the cytosol_0. S Aminomethyldihydrolipoylprotein 6S tetrahydrofolate aminomethyltransferase ammonia forming (EC 2.1.2.10), encoded by fig|6666666.670881.peg.2154.
- L-Glutamate + 5-Formyltetrahydrofolate <=> H+ + Tetrahydrofolate + N-Formyl-L-glutamate in the cytosol_0. 5-Formyltetrahydrofolate:L-glutamate N-formiminotransferase (EC 2.1.2.5), encoded by fig|6666666.670881.peg.230.
- NADP + Tetrahydrofolate <=> NADPH + H+ + Dihydrofolate in the cytosol_0. 5,6,7,8-Tetrahydrofolate:NADP+ oxidoreductase (EC 1.5.1.3), encoded by fig|6666666.670881.peg.1348.
- NADP + Dihydrofolate <=> NADPH + H+ + Folate in the cytosol_0. Dihydrofolate:NADP+ oxidoreductase (EC 1.5.1.3), encoded by fig|6666666.670881.peg.1348.
- ATP + 5-Formyltetrahydrofolate => ADP + Phosphate + 5-10-Methenyltetrahydrofolate in the cytosol_0. 5-Formyltetrahydrofolate cyclo-ligase (ADP-forming) (EC 6.3.3.2), encoded by fig|6666666.670881.peg.194.
- NAD + 5-Methyltetrahydrofolate <=> NADH + H+ + 5-10-Methylenetetrahydrofolate in the cytosol_0. 5-methyltetrahydrofolate:NAD+ oxidoreductase (EC 1.5.1.20), encoded by fig|6666666.670881.peg.1790.

Subsystem: One carbon pool by folate